A KEGG organism pathway
Organism: Thermodesulfobacterium commune (Prokaryotes > Bacteria > Thermodesulfobacteriota > Thermodesulfobacterium)
Projected from a reference pathway through KEGG orthologs, so not all of it need apply to this organism.

[Reaction sequence 1]
1. Pyruvate => (S)-2-Acetolactate. (S)-2-Acetolactate + CO2 <=> 2 Pyruvate (R00226, EC 2.2.1.6). Catalysed by acetolactate synthase I/II/III large subunit: HL41_05655; acetolactate synthase I/III small subunit: HL41_05660.
2. (S)-2-Acetolactate <=> 3-Hydroxy-3-methyl-2-oxobutanoic acid (R05071, EC 1.1.1.86). Catalysed by ketol-acid reductoisomerase: HL41_08870.
3. 3-Hydroxy-3-methyl-2-oxobutanoic acid => (R)-2,3-Dihydroxy-3-methylbutanoate. (R)-2,3-Dihydroxy-3-methylbutanoate + NADP+ <=> 3-Hydroxy-3-methyl-2-oxobutanoic acid + NADPH + H+ (R04440, EC 1.1.1.86). Catalysed by ketol-acid reductoisomerase: HL41_08870.
  Alternative to steps 2-3: (S)-2-Acetolactate => (R)-2,3-Dihydroxy-3-methylbutanoate. (R)-2,3-Dihydroxy-3-methylbutanoate + NADP+ <=> (S)-2-Acetolactate + NADPH + H+ (R04439, EC 1.1.1.86). Catalysed by ketol-acid reductoisomerase: HL41_08870.
4. (R)-2,3-Dihydroxy-3-methylbutanoate => 3-Methyl-2-oxobutanoic acid. (R)-2,3-Dihydroxy-3-methylbutanoate <=> 3-Methyl-2-oxobutanoic acid + H2O (R04441, EC 4.2.1.9). Catalysed by dihydroxy-acid dehydratase: HL41_05005.
5. 3-Methyl-2-oxobutanoic acid <=> L-Valine. L-Valine + 2-Oxoglutarate <=> 3-Methyl-2-oxobutanoic acid + L-Glutamate (R01214, EC 2.6.1.42). Catalysed by branched-chain amino acid aminotransferase: HL41_03820.
6. New starting compound: 2-Oxobutanoate => (S)-2-Aceto-2-hydroxybutanoate. Pyruvate + 2-Oxobutanoate <=> (S)-2-Aceto-2-hydroxybutanoate + CO2 (R08648, EC 2.2.1.6). Catalysed by acetolactate synthase I/II/III large subunit: HL41_05655; acetolactate synthase I/III small subunit: HL41_05660.
7. (S)-2-Aceto-2-hydroxybutanoate <=> (R)-3-Hydroxy-3-methyl-2-oxopentanoate (R05069, EC 1.1.1.86). Catalysed by ketol-acid reductoisomerase: HL41_08870.
8. (R)-3-Hydroxy-3-methyl-2-oxopentanoate => (R)-2,3-Dihydroxy-3-methylpentanoate. (R)-2,3-Dihydroxy-3-methylpentanoate + NADP+ <=> (R)-3-Hydroxy-3-methyl-2-oxopentanoate + NADPH + H+ (R05068, EC 1.1.1.86). Catalysed by ketol-acid reductoisomerase: HL41_08870.
9. (R)-2,3-Dihydroxy-3-methylpentanoate => (S)-3-Methyl-2-oxopentanoic acid. (R)-2,3-Dihydroxy-3-methylpentanoate <=> (S)-3-Methyl-2-oxopentanoic acid + H2O (R05070, EC 4.2.1.9). Catalysed by dihydroxy-acid dehydratase: HL41_05005.
10. (S)-3-Methyl-2-oxopentanoic acid <=> L-Isoleucine. L-Isoleucine + 2-Oxoglutarate <=> (S)-3-Methyl-2-oxopentanoic acid + L-Glutamate (R02199, EC 2.6.1.42). Catalysed by branched-chain amino acid aminotransferase: HL41_03820.

[Reaction sequence 2]
1. L-Aspartate => 4-Phospho-L-aspartate. ATP + L-Aspartate <=> ADP + 4-Phospho-L-aspartate (R00480, EC 2.7.2.4). Catalysed by aspartate kinase: HL41_05585.
2. 4-Phospho-L-aspartate => L-Aspartate 4-semialdehyde. L-Aspartate 4-semialdehyde + Orthophosphate + NADP+ <=> 4-Phospho-L-aspartate + NADPH + H+ (R02291, EC 1.2.1.11). Catalysed by aspartate-semialdehyde dehydrogenase: HL41_02690.
3. L-Aspartate 4-semialdehyde => (2S,4S)-4-Hydroxy-2,3,4,5-tetrahydrodipicolinate. L-Aspartate 4-semialdehyde + Pyruvate <=> (2S,4S)-4-Hydroxy-2,3,4,5-tetrahydrodipicolinate + H2O (R10147, EC 4.3.3.7). Catalysed by 4-hydroxy-tetrahydrodipicolinate synthase: HL41_07980.
4. (2S,4S)-4-Hydroxy-2,3,4,5-tetrahydrodipicolinate => 2,3,4,5-Tetrahydrodipicolinate. 2,3,4,5-Tetrahydrodipicolinate + NAD+ + H2O <=> (2S,4S)-4-Hydroxy-2,3,4,5-tetrahydrodipicolinate + NADH + H+ (R04198, EC 1.17.1.8). Catalysed by 4-hydroxy-tetrahydrodipicolinate reductase: HL41_08170. Alternatively: 2,3,4,5-Tetrahydrodipicolinate + NADP+ + H2O <=> (2S,4S)-4-Hydroxy-2,3,4,5-tetrahydrodipicolinate + NADPH + H+ (R04199, EC 1.17.1.8). Catalysed by 4-hydroxy-tetrahydrodipicolinate reductase: HL41_08170.
5. 2,3,4,5-Tetrahydrodipicolinate => LL-2,6-Diaminoheptanedioate. LL-2,6-Diaminoheptanedioate + 2-Oxoglutarate <=> 2,3,4,5-Tetrahydrodipicolinate + L-Glutamate + H2O (R07613, EC 2.6.1.83). Catalysed by LL-diaminopimelate aminotransferase: HL41_07175.
6. LL-2,6-Diaminoheptanedioate <=> meso-2,6-Diaminoheptanedioate (R02735, EC 5.1.1.7). Catalysed by diaminopimelate epimerase: HL41_07975.
7. meso-2,6-Diaminoheptanedioate => L-Lysine. meso-2,6-Diaminoheptanedioate <=> L-Lysine + CO2 (R00451, EC 4.1.1.20). Catalysed by diaminopimelate decarboxylase: HL41_00490.

[Reaction sequence 3]
1. Glycerone phosphate <=> D-Glyceraldehyde 3-phosphate. D-Glyceraldehyde 3-phosphate <=> Glycerone phosphate (R01015, EC 5.3.1.1). Catalysed by triosephosphate isomerase (TIM): tpiA (HL41_06160).
2. D-Glyceraldehyde 3-phosphate <=> 3-Phospho-D-glyceroyl phosphate. D-Glyceraldehyde 3-phosphate + Orthophosphate + NAD+ <=> 3-Phospho-D-glyceroyl phosphate + NADH + H+ (R01061, EC 1.2.1.12). Catalysed by glyceraldehyde 3-phosphate dehydrogenase (phosphorylating): HL41_03590.
3. 3-Phospho-D-glyceroyl phosphate <=> 3-Phospho-D-glycerate. ATP + 3-Phospho-D-glycerate <=> ADP + 3-Phospho-D-glyceroyl phosphate (R01512, EC 2.7.2.3). Catalysed by phosphoglycerate kinase: pgk (HL41_06165).
  Alternative to steps 2-3: D-Glyceraldehyde 3-phosphate => 3-Phospho-D-glycerate. D-Glyceraldehyde 3-phosphate + H2O + 2 Oxidized ferredoxin <=> 3-Phospho-D-glycerate + 2 H+ + 2 Reduced ferredoxin (R07159, EC 1.2.7.6). Catalysed by glyceraldehyde-3-phosphate dehydrogenase (ferredoxin): HL41_05125.
4. 3-Phospho-D-glycerate <=> 2-Phospho-D-glycerate. 2-Phospho-D-glycerate <=> 3-Phospho-D-glycerate (R01518, EC 5.4.2.12). Catalysed by 2,3-bisphosphoglycerate-independent phosphoglycerate mutase: HL41_00645, HL41_02475.
5. 2-Phospho-D-glycerate <=> Phosphoenolpyruvate. 2-Phospho-D-glycerate <=> Phosphoenolpyruvate + H2O (R00658, EC 4.2.1.11). Catalysed by enolase 1/2/3: eno (HL41_06595).
6. Phosphoenolpyruvate => Pyruvate. ATP + Pyruvate <=> ADP + Phosphoenolpyruvate (R00200, EC 2.7.1.40). Catalysed by pyruvate kinase: HL41_02420.

[Reaction sequence 4]
1. Chorismate => Anthranilate. Chorismate + Ammonia <=> Anthranilate + Pyruvate + H2O (R00985, EC 4.1.3.27). Catalysed by anthranilate synthase component I: HL41_07200; anthranilate synthase component II: HL41_07195. Alternatively: Chorismate + L-Glutamine <=> Anthranilate + Pyruvate + L-Glutamate (R00986, EC 4.1.3.27). Catalysed by anthranilate synthase component I: HL41_07200; anthranilate synthase component II: HL41_07195.
2. Anthranilate => N-(5-Phospho-D-ribosyl)anthranilate. N-(5-Phospho-D-ribosyl)anthranilate + Diphosphate <=> Anthranilate + 5-Phospho-alpha-D-ribose 1-diphosphate (R01073, EC 2.4.2.18). Catalysed by anthranilate phosphoribosyltransferase: trpD (HL41_06605).
3. N-(5-Phospho-D-ribosyl)anthranilate <=> 1-(2-Carboxyphenylamino)-1-deoxy-D-ribulose 5-phosphate (R03509, EC 5.3.1.24). Catalysed by phosphoribosylanthranilate isomerase: HL41_04755.
4. 1-(2-Carboxyphenylamino)-1-deoxy-D-ribulose 5-phosphate => Indoleglycerol phosphate. 1-(2-Carboxyphenylamino)-1-deoxy-D-ribulose 5-phosphate <=> Indoleglycerol phosphate + CO2 + H2O (R03508, EC 4.1.1.48). Catalysed by indole-3-glycerol phosphate synthase: HL41_04055.
5. Indoleglycerol phosphate => L-Tryptophan. L-Serine + Indoleglycerol phosphate <=> L-Tryptophan + D-Glyceraldehyde 3-phosphate + H2O (R02722, EC 4.2.1.20). Catalysed by tryptophan synthase alpha chain: HL41_07965; tryptophan synthase beta chain: HL41_07960.

[Reaction sequence 5]
1. L-Glutamate => N-Acetyl-L-glutamate. Acetyl-CoA + L-Glutamate <=> CoA + N-Acetyl-L-glutamate (R00259, EC 2.3.1.1). Catalysed by amino-acid N-acetyltransferase: HL41_01195; glutamate N-acetyltransferase / amino-acid N-acetyltransferase: HL41_08315.
2. N-Acetyl-L-glutamate => N-Acetyl-L-glutamate 5-phosphate. ATP + N-Acetyl-L-glutamate <=> ADP + N-Acetyl-L-glutamate 5-phosphate (R02649, EC 2.7.2.8). Catalysed by acetylglutamate kinase: HL41_03245.
3. N-Acetyl-L-glutamate 5-phosphate => N-Acetyl-L-glutamate 5-semialdehyde. N-Acetyl-L-glutamate 5-semialdehyde + Orthophosphate + NADP+ <=> N-Acetyl-L-glutamate 5-phosphate + NADPH + H+ (R03443, EC 1.2.1.38). Catalysed by N-acetyl-gamma-glutamyl-phosphate reductase: argC (HL41_05620).
4. N-Acetyl-L-glutamate 5-semialdehyde => N-Acetylornithine. N-Acetylornithine + 2-Oxoglutarate <=> N-Acetyl-L-glutamate 5-semialdehyde + L-Glutamate (R02283, EC 2.6.1.11). Catalysed by acetylornithine/N-succinyldiaminopimelate aminotransferase: HL41_08200.
5. N-Acetylornithine => L-Ornithine. N-Acetylornithine + L-Glutamate <=> L-Ornithine + N-Acetyl-L-glutamate (R02282, EC 2.3.1.35). Catalysed by glutamate N-acetyltransferase / amino-acid N-acetyltransferase: HL41_08315.

[Reaction sequence 6]
1. D-Fructose 6-phosphate + D-Glyceraldehyde 3-phosphate <=> D-Erythrose 4-phosphate + D-Xylulose 5-phosphate (R01067, EC 2.2.1.1). Catalysed by transketolase: HL41_05665.
2. D-Erythrose 4-phosphate + D-Fructose 6-phosphate <=> Sedoheptulose 7-phosphate + D-Glyceraldehyde 3-phosphate. Sedoheptulose 7-phosphate + D-Glyceraldehyde 3-phosphate <=> D-Erythrose 4-phosphate + D-Fructose 6-phosphate (R08575, EC 2.2.1.2). Catalysed by transaldolase: HL41_03505.
3. Sedoheptulose 7-phosphate + D-Glyceraldehyde 3-phosphate <=> D-Ribose 5-phosphate + D-Xylulose 5-phosphate (R01641, EC 2.2.1.1). Catalysed by transketolase: HL41_05665.
4. D-Xylulose 5-phosphate <=> D-Ribulose 5-phosphate. D-Ribulose 5-phosphate <=> D-Xylulose 5-phosphate (R01529, EC 5.1.3.1). Catalysed by ribulose-phosphate 3-epimerase: HL41_07515.
5. D-Ribulose 5-phosphate <=> D-Ribose 5-phosphate. D-Ribose 5-phosphate <=> D-Ribulose 5-phosphate (R01056, EC 5.3.1.6). Catalysed by ribose 5-phosphate isomerase B: HL41_00175.

[Reaction sequence 7]
1. Oxaloacetate + Acetyl-CoA => Citrate. Citrate + CoA <=> Acetyl-CoA + H2O + Oxaloacetate (R00351, EC 2.3.3.3). Catalysed by citrate (Re)-synthase: HL41_01010.
2. Citrate => Isocitrate. Citrate <=> cis-Aconitate + H2O (R01325, EC 4.2.1.3). Catalysed by aconitate hydratase A / 2-methylisocitrate dehydratase: HL41_00300. Then: Isocitrate <=> cis-Aconitate + H2O (R01900, EC 4.2.1.3). Catalysed by aconitate hydratase A / 2-methylisocitrate dehydratase: HL41_00300. Alternatively: Citrate <=> Isocitrate (R01324, EC 4.2.1.3). Catalysed by aconitate hydratase A / 2-methylisocitrate dehydratase: HL41_00300.
3. Isocitrate => 2-Oxoglutarate. Isocitrate + NADP+ <=> Oxalosuccinate + NADPH + H+ (R01899, EC 1.1.1.42). Catalysed by isocitrate dehydrogenase: HL41_04275. Then: Oxalosuccinate <=> 2-Oxoglutarate + CO2 (R00268, EC 1.1.1.42). Catalysed by isocitrate dehydrogenase: HL41_04275. Alternatively: Isocitrate + NADP+ <=> 2-Oxoglutarate + CO2 + NADPH + H+ (R00267, EC 1.1.1.42). Catalysed by isocitrate dehydrogenase: HL41_04275.

[Reaction sequence 8]
1. L-Glutamate => L-Glutamyl 5-phosphate. ATP + L-Glutamate <=> ADP + L-Glutamyl 5-phosphate (R00239, EC 2.7.2.11). Catalysed by glutamate 5-kinase: HL41_06475.
2. L-Glutamyl 5-phosphate => L-Glutamate 5-semialdehyde. L-Glutamate 5-semialdehyde + Orthophosphate + NADP+ <=> L-Glutamyl 5-phosphate + NADPH + H+ (R03313, EC 1.2.1.41). Catalysed by glutamate-5-semialdehyde dehydrogenase: proA (HL41_06510).
3. L-Glutamate 5-semialdehyde => (S)-1-Pyrroline-5-carboxylate. L-Glutamate 5-semialdehyde <=> (S)-1-Pyrroline-5-carboxylate + H2O (R03314). Non-enzymatic.
4. (S)-1-Pyrroline-5-carboxylate => L-Proline. L-Proline + NADP+ <=> (S)-1-Pyrroline-5-carboxylate + NADPH + H+ (R01251, EC 1.5.1.2). Catalysed by pyrroline-5-carboxylate reductase: HL41_09180.

[Reaction sequence 9]
1. Carbamoyl phosphate + L-Ornithine => L-Citrulline. Carbamoyl phosphate + L-Ornithine <=> Orthophosphate + L-Citrulline (R01398, EC 2.1.3.3). Catalysed by ornithine carbamoyltransferase: HL41_02245.
2. L-Citrulline + L-Aspartate => N-(L-Arginino)succinate. ATP + L-Citrulline + L-Aspartate <=> AMP + Diphosphate + N-(L-Arginino)succinate (R01954, EC 6.3.4.5). Catalysed by argininosuccinate synthase: HL41_03500.
3. N-(L-Arginino)succinate => L-Arginine + Fumarate. N-(L-Arginino)succinate <=> Fumarate + L-Arginine (R01086, EC 4.3.2.1). Catalysed by argininosuccinate lyase: HL41_00605.

[Reaction sequence 10 (genes listed for only part of it)]
1. Phosphoenolpyruvate + D-Erythrose 4-phosphate => 2-Dehydro-3-deoxy-D-arabino-heptonate 7-phosphate. Phosphoenolpyruvate + D-Erythrose 4-phosphate + H2O <=> 2-Dehydro-3-deoxy-D-arabino-heptonate 7-phosphate + Orthophosphate (R01826, EC 2.5.1.54). Catalysed by 3-deoxy-7-phosphoheptulonate synthase: HL41_07910.
2. 2-Dehydro-3-deoxy-D-arabino-heptonate 7-phosphate => 3-Dehydroquinate. 2-Dehydro-3-deoxy-D-arabino-heptonate 7-phosphate <=> 3-Dehydroquinate + Orthophosphate (R03083, EC 4.2.3.4). Catalysed by 3-dehydroquinate synthase: HL41_07970.
3. 3-Dehydroquinate => 3-Dehydroshikimate. Reaction R03084. No gene is listed for this step.
4. 3-Dehydroshikimate => Shikimate. Shikimate + NADP+ <=> 3-Dehydroshikimate + NADPH + H+ (R02413, EC 1.1.1.25). Catalysed by shikimate dehydrogenase: HL41_01950.
5. Shikimate => Shikimate 3-phosphate. ATP + Shikimate <=> ADP + Shikimate 3-phosphate (R02412, EC 2.7.1.71). Catalysed by shikimate kinase: HL41_01960.
6. Shikimate 3-phosphate => 5-O-(1-Carboxyvinyl)-3-phosphoshikimate. Phosphoenolpyruvate + Shikimate 3-phosphate <=> Orthophosphate + 5-O-(1-Carboxyvinyl)-3-phosphoshikimate (R03460, EC 2.5.1.19). Catalysed by 3-phosphoshikimate 1-carboxyvinyltransferase: HL41_01955.
7. 5-O-(1-Carboxyvinyl)-3-phosphoshikimate => Chorismate. 5-O-(1-Carboxyvinyl)-3-phosphoshikimate <=> Chorismate + Orthophosphate (R01714, EC 4.2.3.5). Catalysed by chorismate synthase: HL41_00315.

[Reaction sequence 11 (genes listed for only part of it)]
1. L-Aspartate => 4-Phospho-L-aspartate. Reaction R00480 (HL41_05585), as in step 1 of reaction sequence 2.
2. 4-Phospho-L-aspartate => L-Aspartate 4-semialdehyde. Reaction R02291 (HL41_02690), as in step 2 of reaction sequence 2.
3. L-Aspartate 4-semialdehyde => L-Homoserine. L-Homoserine + NAD+ <=> L-Aspartate 4-semialdehyde + NADH + H+ (R01773, EC 1.1.1.3). Catalysed by homoserine dehydrogenase: HL41_01465. Alternatively: L-Homoserine + NADP+ <=> L-Aspartate 4-semialdehyde + NADPH + H+ (R01775, EC 1.1.1.3). Catalysed by homoserine dehydrogenase: HL41_01465.
4. L-Homoserine => O-Succinyl-L-homoserine. Reaction R01777. No gene is listed for this step.
5. O-Succinyl-L-homoserine => L-Cystathionine. Reaction R03260. No gene is listed for this step.
6. From the product of step 3: L-Homoserine => O-Phospho-L-homoserine. Reaction R01771. No gene is listed for this step.
7. O-Phospho-L-homoserine => L-Cystathionine. Reaction R13363. No gene is listed for this step.
8. L-Cystathionine => L-Homocysteine. Reaction R01286. No gene is listed for this step.
9. L-Homocysteine => L-Methionine. 5-Methyltetrahydropteroyltri-L-glutamate + L-Homocysteine <=> Tetrahydropteroyltri-L-glutamate + L-Methionine (R04405, EC 2.1.1.14). Catalysed by 5-methyltetrahydropteroyltriglutamate--homocysteine methyltransferase: HL41_07505.

[Reaction sequence 12]
1. Chorismate <=> Prephenate (R01715, EC 5.4.99.5). Catalysed by chorismate mutase / prephenate dehydratase: HL41_02040.
2. Prephenate => 3-(4-Hydroxyphenyl)pyruvate. Prephenate + NAD+ <=> 3-(4-Hydroxyphenyl)pyruvate + CO2 + NADH + H+ (R01728, EC 1.3.1.12). Catalysed by prephenate dehydrogenase: HL41_04705.
3. 3-(4-Hydroxyphenyl)pyruvate => L-Tyrosine. L-Tyrosine + 2-Oxoglutarate <=> 3-(4-Hydroxyphenyl)pyruvate + L-Glutamate (R00734, EC 2.6.1.1, 2.6.1.9). Catalysed by aspartate aminotransferase: HL41_04290; histidinol-phosphate aminotransferase: HL41_02880; aspartate aminotransferase: HL41_01730.

[Reaction sequence 13 (genes listed for only part of it)]
1. Pyruvate => (R)-2-Methylmalate. Reaction R07399. No gene is listed for this step.
2. (R)-2-Methylmalate => 2-Methylmaleate. (R)-2-Methylmalate <=> 2-Methylmaleate + H2O (R03896, EC 4.2.1.35). Catalysed by 3-isopropylmalate/(R)-2-methylmalate dehydratase large subunit: HL41_01260; 3-isopropylmalate/(R)-2-methylmalate dehydratase small subunit: leuD (HL41_01255).
3. 2-Methylmaleate => D-erythro-3-Methylmalate. 2-Methylmaleate + H2O <=> D-erythro-3-Methylmalate (R03898, EC 4.2.1.35). Catalysed by 3-isopropylmalate/(R)-2-methylmalate dehydratase large subunit: HL41_01260; 3-isopropylmalate/(R)-2-methylmalate dehydratase small subunit: leuD.
4. D-erythro-3-Methylmalate => 2-Oxobutanoate. 2-Oxobutanoate + CO2 + NADH + H+ <=> D-erythro-3-Methylmalate + NAD+ (R00994, EC 1.1.1.85). Catalysed by 3-isopropylmalate dehydrogenase: HL41_01830.

[Further reactions]
  N-Succinyl-2-L-amino-6-oxoheptanedioate => N-Succinyl-LL-2,6-diaminoheptanedioate. N-Succinyl-LL-2,6-diaminoheptanedioate + 2-Oxoglutarate <=> N-Succinyl-2-L-amino-6-oxoheptanedioate + L-Glutamate (R04475, EC 2.6.1.17). Catalysed by acetylornithine/N-succinyldiaminopimelate aminotransferase: HL41_08200.
  L-Methionine => S-Adenosyl-L-methionine. Orthophosphate + Diphosphate + S-Adenosyl-L-methionine <=> ATP + L-Methionine + H2O (R00177, EC 2.5.1.6). Catalysed by S-adenosylmethionine synthetase: HL41_04735.
  O-Phospho-L-homoserine => L-Threonine. O-Phospho-L-homoserine + H2O <=> L-Threonine + Orthophosphate (R01466, EC 4.2.3.1). Catalysed by threonine synthase: HL41_01045.
  D-Fructose 6-phosphate <=> D-Fructose 1,6-bisphosphate. ATP + D-Fructose 6-phosphate <=> ADP + D-Fructose 1,6-bisphosphate (R00756, EC 2.7.1.11). Catalysed by 6-phosphofructokinase 1: HL41_03665.
  D-Fructose 1,6-bisphosphate <=> D-Glyceraldehyde 3-phosphate. D-Fructose 1,6-bisphosphate <=> Glycerone phosphate + D-Glyceraldehyde 3-phosphate (R01068, EC 4.1.2.13). Catalysed by fructose 1,6-bisphosphate aldolase/phosphatase: HL41_04310.
  3-Phospho-D-glycerate <=> 3-Phosphonooxypyruvate. 3-Phospho-D-glycerate + NAD+ <=> 3-Phosphonooxypyruvate + NADH + H+ (R01513, EC 1.1.1.95). Catalysed by D-3-phosphoglycerate dehydrogenase / 2-oxoglutarate reductase: HL41_04940.
  Prephenate => Phenylpyruvate. Prephenate <=> Phenylpyruvate + H2O + CO2 (R01373, EC 4.2.1.51). Catalysed by chorismate mutase / prephenate dehydratase: HL41_02040.
  Phenylpyruvate => L-Phenylalanine. L-Phenylalanine + 2-Oxoglutarate <=> Phenylpyruvate + L-Glutamate (R00694, EC 2.6.1.1, 2.6.1.9). Catalysed by aspartate aminotransferase: HL41_04290; histidinol-phosphate aminotransferase: HL41_02880; aspartate aminotransferase: HL41_01730.
  L-Arogenate => L-Phenylalanine. L-Arogenate <=> L-Phenylalanine + H2O + CO2 (R00691, EC 4.2.1.51). Catalysed by chorismate mutase / prephenate dehydratase: HL41_02040.
  D-Ribose 5-phosphate => 5-Phospho-alpha-D-ribose 1-diphosphate. ATP + D-Ribose 5-phosphate <=> AMP + 5-Phospho-alpha-D-ribose 1-diphosphate (R01049, EC 2.7.6.1). Catalysed by ribose-phosphate pyrophosphokinase: HL41_00730.
  5-Phospho-alpha-D-ribose 1-diphosphate => 1-(5-Phospho-D-ribosyl)-ATP. 1-(5-Phospho-D-ribosyl)-ATP + Diphosphate <=> ATP + 5-Phospho-alpha-D-ribose 1-diphosphate (R01071, EC 2.4.2.17). Catalysed by ATP phosphoribosyltransferase: HL41_04045.
  N-(5'-Phospho-D-1'-ribulosylformimino)-5-amino-1-(5''-phospho-D-ribosyl)-4-imidazolecarboxamide => D-erythro-1-(Imidazol-4-yl)glycerol 3-phosphate. N-(5'-Phospho-D-1'-ribulosylformimino)-5-amino-1-(5''-phospho-D-ribosyl)-4-imidazolecarboxamide + L-Glutamine <=> D-erythro-1-(Imidazol-4-yl)glycerol 3-phosphate + 1-(5'-Phosphoribosyl)-5-amino-4-imidazolecarboxamide + L-Glutamate (R04558, EC 4.3.2.10). Catalysed by imidazole glycerol-phosphate synthase subunit HisF: HL41_03530; imidazole glycerol-phosphate synthase subunit HisH: HL41_01330.
  D-erythro-1-(Imidazol-4-yl)glycerol 3-phosphate => 3-(Imidazol-4-yl)-2-oxopropyl phosphate. D-erythro-1-(Imidazol-4-yl)glycerol 3-phosphate <=> 3-(Imidazol-4-yl)-2-oxopropyl phosphate + H2O (R03457, EC 4.2.1.19). Catalysed by imidazoleglycerol-phosphate dehydratase: HL41_05610.
  3-(Imidazol-4-yl)-2-oxopropyl phosphate => L-Histidinol phosphate. L-Histidinol phosphate + 2-Oxoglutarate <=> 3-(Imidazol-4-yl)-2-oxopropyl phosphate + L-Glutamate (R03243, EC 2.6.1.9). Catalysed by histidinol-phosphate aminotransferase: HL41_02880.
  Pyruvate => Oxaloacetate. ATP + Pyruvate + HCO3- <=> ADP + Orthophosphate + Oxaloacetate (R00344, EC 6.4.1.1). Catalysed by pyruvate carboxylase: HL41_00425.
  3-Methyl-2-oxobutanoic acid => alpha-Isopropylmalate. alpha-Isopropylmalate + CoA <=> Acetyl-CoA + 3-Methyl-2-oxobutanoic acid + H2O (R01213, EC 2.3.3.13). Catalysed by 2-isopropylmalate synthase: HL41_05590, HL41_05770.
  alpha-Isopropylmalate => (2R,3S)-3-Isopropylmalate. (2R,3S)-3-Isopropylmalate <=> alpha-Isopropylmalate (R10170, EC 4.2.1.33). Catalysed by 3-isopropylmalate/(R)-2-methylmalate dehydratase large subunit: HL41_01260; 3-isopropylmalate/(R)-2-methylmalate dehydratase small subunit: leuD.
  (2R,3S)-3-Isopropylmalate => 4-Methyl-2-oxopentanoate. (2R,3S)-3-Isopropylmalate + NAD+ <=> 4-Methyl-2-oxopentanoate + CO2 + NADH + H+ (R10052, EC 1.1.1.85). Catalysed by 3-isopropylmalate dehydrogenase: HL41_01830.
  L-Aspartate <=> Oxaloacetate. L-Aspartate + 2-Oxoglutarate <=> Oxaloacetate + L-Glutamate (R00355, EC 2.6.1.1). Catalysed by aspartate aminotransferase: HL41_04290; aspartate aminotransferase: HL41_01730.
  L-Glutamate => L-Glutamine. ATP + L-Glutamate + Ammonia <=> ADP + Orthophosphate + L-Glutamine (R00253, EC 6.3.1.2). Catalysed by glutamine synthetase: HL41_02130, HL41_03975.
  Glycine <=> L-Serine. 5,10-Methylenetetrahydrofolate + Glycine + H2O <=> Tetrahydrofolate + L-Serine (R00945, EC 2.1.2.1). Catalysed by glycine hydroxymethyltransferase: HL41_05500.
  2-Oxoglutarate <=> L-Glutamate. L-Alanine + 2-Oxoglutarate <=> Pyruvate + L-Glutamate (R00258, EC 2.6.1.2). Catalysed by alanine-synthesizing transaminase: HL41_01015.
  (S)-1-Pyrroline-5-carboxylate => L-Proline. L-Proline + NAD+ <=> (S)-1-Pyrroline-5-carboxylate + NADH + H+ (R01248, EC 1.5.1.2). Catalysed by pyrroline-5-carboxylate reductase: HL41_09180.
  L-Histidinol => L-Histidine. L-Histidinol + 2 NAD+ + H2O <=> L-Histidine + 2 NADH + 2 H+ (R01158, EC 1.1.1.23). Catalysed by histidinol dehydrogenase: HL41_03660.
  L-Leucine <=> 4-Methyl-2-oxopentanoate. L-Leucine + 2-Oxoglutarate <=> 4-Methyl-2-oxopentanoate + L-Glutamate (R01090, EC 2.6.1.42). Catalysed by branched-chain amino acid aminotransferase: HL41_03820.

The pathway described above: Biosynthesis of amino acids - Thermodesulfobacterium commune
KEGG pathway tcm01230
Class: Pathway map

[Modules complete in this genome]
  Lysine biosynthesis, DAP aminotransferase pathway, aspartate => lysine (M00527)
  Valine/isoleucine biosynthesis, pyruvate => valine / 2-oxobutanoate => isoleucine (M00019)
  Tryptophan biosynthesis, chorismate => tryptophan (M00023)
  Ornithine biosynthesis, glutamate => ornithine (M00028)
  Citrate cycle, first carbon oxidation, oxaloacetate => 2-oxoglutarate (M00010)
  Glycolysis, core module involving three-carbon compounds (M00002)
  PRPP biosynthesis, ribose-5P => PRPP (M00005)
  Pentose phosphate pathway, non-oxidative phase, fructose-6P => ribose-5P (M00007)
  Proline biosynthesis, glutamate => proline (M00015)
  Leucine biosynthesis, 2-oxoisovalerate => 2-oxoisocaproate (M00432)
  Arginine biosynthesis, ornithine => arginine (M00844)
